1676614.3 (emmamglass/ProbioticsAndWomensHealth): Vitamin B6 metabolism
Organism: Xylanibacter rarus
10 reactions and 10 genes.
The model file names no subsystems; reactions are grouped by the subsystem or pathway that their identifiers have in BiGG, VMH, KEGG or MetaCyc, so a group may be only a fragment of its pathway.
The model names genes by KEGG entries, such as bcac:CGC64_08185. These are probably homologs, not this organism's own genes.

reaction | equation | compartment | EC | gene rule | PMID
NAD-dependent threonine 4-phosphate dehydrogenase | 4-(Phosphonooxy)-threonine + NAD <=> 2-Amino-3-oxo-4-phosphonooxybutyrate + NADH + H+ | cytosol | 1.1.1.262 | bcac:CGC64_08185 or bpsi:IX83_07560 or rhj:HZY79_12550 | -
rxn05116 | H+ + 2-Amino-3-oxo-4-phosphonooxybutyrate => CO2 + 3-Amino-2-oxopropyl phosphate | cytosol | - | bcac:CGC64_08185 or bpsi:IX83_07560 or rhj:HZY79_12550 | -
pyridoxine 5'-phosphate synthase | 3-Amino-2-oxopropyl phosphate + 1-deoxy-D-xylulose5-phosphate => Pyridoxine phosphate + 2 H2O + Phosphate + H+ | cytosol | 2.6.99.2 | tav:G4V39_10210 or dfe:Dfer_4728 | -
2.7.1.35 (Plastidal) | ATP + Pyridoxol <=> ADP + H+ + Pyridoxine phosphate | cytosol | 2.7.1.-, 2.7.1.35 | pmz:HMPREF0659_A6314 | -
4-phospho-D-erythronate:NAD+ 2-oxidoreductase | 4-Phosphoerythronate + NAD <=> 2-Oxo-3-hydroxy-4-phosphobutanoate + NADH + H+ | cytosol | 1.1.1.290 | bdh:GV66_06460 | -
O-Phospho-4-hydroxy-L-threonine:2-oxoglutarate aminotransferase | 4-(Phosphonooxy)-threonine + 2-Oxoglutarate <=> L-Glutamate + 2-Oxo-3-hydroxy-4-phosphobutanoate | cytosol | 2.6.1.52 | pru:PRU_1038 | -
PYRIDOXINE-4-DEHYDROGENASE-RXN | Pyridoxol + NADP <=> Pyridoxal + NADPH + H+ | cytosol | 1.1.1.65 | bur:Bcep18194_B2855 | -
Rxnbwi-11.D | ATP + Pyridoxal <=> Pyridoxal phosphate + ADP + H+ | cytosol | 2.7.1.35 | pmz:HMPREF0659_A6314 | -
O-Phospho-4-hydroxy-L-threonine phospho-lyase (adding water) | H2O + 4-(Phosphonooxy)-threonine => 4-Hydroxy-L-threonine + Phosphate | cytosol | 4.2.3.1 | pru:PRU_1018 | -
2.7.1.35 (Plastidal) | PM + ATP <=> Pyridoxamine phosphate + ADP + H+ | cytosol | 2.7.1.35 | pmz:HMPREF0659_A6314 | -

Genes: tav:G4V39_10210, dfe:Dfer_4728, bcac:CGC64_08185, bpsi:IX83_07560, rhj:HZY79_12550, bdh:GV66_06460, bur:Bcep18194_B2855, pru:PRU_1018, pru:PRU_1038, pmz:HMPREF0659_A6314